iSbBS512_1146 (pascalaldo/bigg_models_data): Lipopolysaccharide Biosynthesis Recycling
Organism: an organism or community that the file does not name
3 reactions and 6 genes.

1. transport cytoplasm to periplasm (ULA4Ntppi)
   undecaprenyl phosphate-4-amino-4-deoxy-L-arabinose [cytosol] => undecaprenyl phosphate-4-amino-4-deoxy-L-arabinose [periplasm]

2. phosphoethanolamine lipid IVa transport via vector periplasm to extracellular (ENLIPIDAt1ex)
   periplasmic lipid A binding protein + 1' Phosphoethanolamin lipidIVa => 1' Phosphoethanolamin lipidIVa  (periplasm)
   Genes: (SbBS512_E3569 and lptF and SbBS512_E4818) or (SbBS512_E3569 and lptF and SbBS512_E4818 and SbBS512_E3571)

3. phosphoethanolamine lipid IVa transport via vector periplasm to extracellular (ENLIPIDAt2ex)
   1' Phosphoethanolamin lipidIVa [periplasm] => 1' Phosphoethanolamin lipidIVa [extracellular space] + periplasmic lipid A binding protein [periplasm]
   Genes: SbBS512_E0048 and SbBS512_E0610